Pathway: Glycerophospholipid metabolism - Spiroplasma sp. TU-14
KEGG pathway spit00564
Organism: Spiroplasma sp. TU-14 (Prokaryotes > Bacteria > Mycoplasmatota > Spiroplasma)
The steps and any description are KEGG's general ones. This genome's genes are matched to them by orthology.
Class: Metabolism > Lipid metabolism

Reactions:
  Phosphatidate => CDP-diacylglycerol. CTP + Phosphatidate <=> Diphosphate + CDP-diacylglycerol (R01799, EC 2.7.7.41). Catalysed by phosphatidate cytidylyltransferase: cdsA (STU14_v1c03360).
  sn-Glycero-3-phosphocholine => sn-Glycerol 3-phosphate + Choline. sn-Glycero-3-phosphocholine + H2O <=> Choline + sn-Glycerol 3-phosphate (R01030, EC 3.1.4.46). Catalysed by glycerophosphoryl diester phosphodiesterase: glpQ (STU14_v1c07790).
  sn-Glycerol 3-phosphate <=> Glycerone phosphate. sn-Glycerol 3-phosphate + NAD+ <=> Glycerone phosphate + NADH + H+ (R00842, EC 1.1.1.94). Catalysed by glycerol-3-phosphate dehydrogenase (NAD(P)+): gpsA (STU14_v1c02930).
  1-Acyl-sn-glycerol 3-phosphate => Phosphatidate. Phosphatidate + CoA <=> 1-Acyl-sn-glycerol 3-phosphate + Acyl-CoA (R02241, EC 2.3.1.51). Catalysed by 1-acyl-sn-glycerol-3-phosphate acyltransferase: plsC (STU14_v1c03800).
  sn-Glycerol 3-phosphate <=> Glycerone phosphate. sn-Glycerol 3-phosphate + NADP+ <=> Glycerone phosphate + NADPH + H+ (R00844, EC 1.1.1.94). Catalysed by glycerol-3-phosphate dehydrogenase (NAD(P)+): gpsA.
  sn-Glycerol 3-phosphate <=> Glycerone phosphate. sn-Glycerol 3-phosphate + FAD <=> Glycerone phosphate + FADH2 (R00848, EC 1.1.5.3). Catalysed by glycerol-3-phosphate dehydrogenase: glpO (STU14_v1c08240).
  sn-Glycerol 3-phosphate => 1-Acyl-sn-glycerol 3-phosphate. Acyl phosphate + sn-Glycerol 3-phosphate <=> 1-Acyl-sn-glycerol 3-phosphate + Orthophosphate (R12241, EC 2.3.1.275). Catalysed by acyl phosphate:glycerol-3-phosphate acyltransferase: plsY (STU14_v1c05610).
  sn-Glycero-3-phosphoethanolamine => Ethanolamine + sn-Glycerol 3-phosphate. sn-Glycero-3-phosphoethanolamine + H2O <=> Ethanolamine + sn-Glycerol 3-phosphate (R01470, EC 3.1.4.46). Catalysed by glycerophosphoryl diester phosphodiesterase: glpQ.
  CDP-diacylglycerol => Phosphatidylglycerophosphate. CDP-diacylglycerol + sn-Glycerol 3-phosphate <=> CMP + Phosphatidylglycerophosphate (R01801, EC 2.7.8.5). Catalysed by CDP-diacylglycerol---glycerol-3-phosphate 3-phosphatidyltransferase: pgsA (STU14_v1c05300).
  Phosphatidylglycerol => Cardiolipin. 2 Phosphatidylglycerol <=> Cardiolipin + Glycerol (R07390, EC 2.7.8.-). Catalysed by cardiolipin synthase A/B: cls (STU14_v1c09580).
